A KEGG organism pathway
Organism: Thermococcus argininiproducens (Prokaryotes > Archaea > Methanobacteriota > Thermococcus)
Genes are placed on KEGG's reference pathway by orthology. The organism may not use every step.

## Reaction sequence 1
(1) D-Fructose 6-phosphate <=> D-arabino-Hex-3-ulose 6-phosphate. D-arabino-Hex-3-ulose 6-phosphate <=> D-Fructose 6-phosphate (R05339, EC 5.3.1.27). Catalysed by 3-hexulose-6-phosphate synthase / 6-phospho-3-hexuloisomerase: hxlA (K1720_05250).
(2) D-arabino-Hex-3-ulose 6-phosphate <=> D-Ribulose 5-phosphate. D-Ribulose 5-phosphate + Formaldehyde <=> D-arabino-Hex-3-ulose 6-phosphate (R05338, EC 4.1.2.43). Catalysed by 3-hexulose-6-phosphate synthase / 6-phospho-3-hexuloisomerase: hxlA.
(3) D-Ribulose 5-phosphate <=> D-Ribose 5-phosphate. D-Ribose 5-phosphate <=> D-Ribulose 5-phosphate (R01056, EC 5.3.1.6). Catalysed by ribose 5-phosphate isomerase A: rpiA (K1720_07655).

## Reaction sequence 2
(1) Phosphoenolpyruvate + CO2 <=> Oxaloacetate. Orthophosphate + Oxaloacetate <=> H2O + Phosphoenolpyruvate + CO2 (R00345, EC 4.1.1.31). Catalysed by phosphoenolpyruvate carboxylase: K1720_07485.
(2) Oxaloacetate <=> (S)-Malate. (S)-Malate + NAD+ <=> Oxaloacetate + NADH + H+ (R00342, EC 1.1.1.37). Catalysed by malate dehydrogenase: K1720_00795.

## Reaction sequence 3 (genes listed for only part of it)
(1) Glycine <=> L-Serine. 5,10-Methylenetetrahydrofolate + Glycine + H2O <=> Tetrahydrofolate + L-Serine (R00945, EC 2.1.2.1). Catalysed by glycine hydroxymethyltransferase: K1720_06240.
(2) L-Serine <=> Hydroxypyruvate. Reaction R00588. No gene is listed for this step.
(3) Hydroxypyruvate <=> D-Glycerate. D-Glycerate + NAD+ <=> Hydroxypyruvate + NADH + H+ (R01388, EC 1.1.1.26). Catalysed by glyoxylate reductase: K1720_08200, K1720_09510.
(4) D-Glycerate <=> 2-Phospho-D-glycerate. D-Glycerate + ATP <=> 2-Phospho-D-glycerate + ADP (R08572, EC 2.7.1.165). Catalysed by glycerate 2-kinase: K1720_00650.
(5) 2-Phospho-D-glycerate <=> Phosphoenolpyruvate. 2-Phospho-D-glycerate <=> Phosphoenolpyruvate + H2O (R00658, EC 4.2.1.11). Catalysed by enolase 1/2/3: K1720_04795, eno (K1720_07120).
(6) Phosphoenolpyruvate <=> Oxaloacetate. Reaction R00345 (K1720_07485), as in step 1 of reaction sequence 2.
(7) Oxaloacetate <=> (S)-Malate. Reaction R00342 (K1720_00795), as in step 2 of reaction sequence 2.
(8) (S)-Malate <=> L-Malyl-CoA. Reaction R01256. No gene is listed for this step.
(9) L-Malyl-CoA <=> Glyoxylate. Reaction R00473. No gene is listed for this step.
(10) Glyoxylate <=> Glycine. Reaction R00588. No gene is listed for this step.

## Reaction sequence 4 (genes listed for only part of it)
(1) Sulfate <=> Adenylyl sulfate. ATP + Sulfate <=> Diphosphate + Adenylyl sulfate (R00529, EC 2.7.7.4). Catalysed by sulfate adenylyltransferase: sat (K1720_02910).
(2) Adenylyl sulfate <=> 3'-Phosphoadenylyl sulfate. ATP + Adenylyl sulfate <=> ADP + 3'-Phosphoadenylyl sulfate (R00509, EC 2.7.1.25). Catalysed by adenylylsulfate kinase: cysC (K1720_02925).
(3) 3'-Phosphoadenylyl sulfate <=> Sulfite. Thioredoxin + 3'-Phosphoadenylyl sulfate <=> Thioredoxin disulfide + Sulfite + Adenosine 3',5'-bisphosphate (R02021, EC 1.8.4.8). Catalysed by phosphoadenosine phosphosulfate reductase: K1720_08610.
(4) Sulfite <=> Hydrogen sulfide. Reaction R00858 or R00859. No gene is listed for this step.

## Further reactions
* (S)-Methylmalonyl-CoA <=> (R)-Methylmalonyl-CoA. (R)-Methylmalonyl-CoA <=> (S)-Methylmalonyl-CoA (R02765, EC 5.1.99.1). Catalysed by methylmalonyl-CoA/ethylmalonyl-CoA epimerase: mce (K1720_10095).
* (R)-Methylmalonyl-CoA <=> Succinyl-CoA (R00833, EC 5.4.99.2). Catalysed by methylmalonyl-CoA mutase, N-terminal domain: K1720_07185; methylmalonyl-CoA mutase, C-terminal domain: K1720_10105.
* Acetoacetyl-CoA <=> Acetyl-CoA. 2 Acetyl-CoA <=> CoA + Acetoacetyl-CoA (R00238, EC 2.3.1.9). Catalysed by acetyl-CoA C-acetyltransferase: K1720_07140.
* 2-Hydroxymuconate <=> gamma-Oxalocrotonate (R03966, EC 5.3.2.6). Catalysed by 4-oxalocrotonate tautomerase: K1720_03925.
* 2-Hydroxy-5-methyl-cis,cis-muconate <=> 2-Oxo-5-methyl-cis-muconate (R05389, EC 5.3.2.6). Catalysed by 4-oxalocrotonate tautomerase: K1720_03925.
* Acetyl-CoA <=> Pyruvate. 2 Reduced ferredoxin + Acetyl-CoA + CO2 + 2 H+ <=> 2 Oxidized ferredoxin + Pyruvate + CoA (R01196, EC 1.2.7.1, 1.2.7.11). Catalysed by pyruvate ferredoxin oxidoreductase alpha subunit: porA (K1720_09990); pyruvate ferredoxin oxidoreductase beta subunit: K1720_09985; pyruvate ferredoxin oxidoreductase delta subunit: K1720_09995; 2-oxoglutarate/2-oxoacid ferredoxin oxidoreductase subunit alpha: K1720_02280, K1720_10530, K1720_10545; 2-oxoglutarate/2-oxoacid ferredoxin oxidoreductase subunit beta: K1720_02275, K1720_10525, K1720_10540; 2-oxoisovalerate/pyruvate ferredoxin oxidoreductase gamma subunit: K1720_10015.
* Pyruvate <=> Phosphoenolpyruvate. ATP + Pyruvate + H2O <=> AMP + Phosphoenolpyruvate + Orthophosphate (R00199, EC 2.7.9.2). Catalysed by pyruvate, water dikinase: ppsA (K1720_04485).
* Pyruvate <=> Oxaloacetate. ATP + Pyruvate + HCO3- <=> ADP + Orthophosphate + Oxaloacetate (R00344, EC 6.4.1.1). Catalysed by pyruvate carboxylase subunit B: oadA (K1720_04230).
* Succinyl-CoA <=> 2-Oxoglutarate. 2 Reduced ferredoxin + Succinyl-CoA + CO2 + 2 H+ <=> 2 Oxidized ferredoxin + 2-Oxoglutarate + CoA (R01197, EC 1.2.7.11, 1.2.7.3). Catalysed by 2-oxoglutarate/2-oxoacid ferredoxin oxidoreductase subunit alpha: K1720_02280, K1720_10530, K1720_10545; 2-oxoglutarate/2-oxoacid ferredoxin oxidoreductase subunit beta: K1720_02275, K1720_10525, K1720_10540; 2-oxoglutarate ferredoxin oxidoreductase subunit delta: K1720_10550; 2-oxoglutarate ferredoxin oxidoreductase subunit gamma: K1720_10520, K1720_10535.
* (2S)-Ethylmalonyl-CoA <=> (2R)-Ethylmalonyl-CoA (R09979, EC 5.1.99.1). Catalysed by methylmalonyl-CoA/ethylmalonyl-CoA epimerase: mce.
* 2-Oxoglutarate <=> L-Glutamate. L-Glutamate + NADP+ + H2O <=> 2-Oxoglutarate + Ammonia + NADPH + H+ (R00248, EC 1.4.1.13, 1.4.1.3). Catalysed by glutamate dehydrogenase (NAD(P)+): K1720_08685; glutamate synthase (NADPH) small chain: gltA (K1720_07820).
* CO2 + D-Ribulose 1,5-bisphosphate <=> 3-Phospho-D-glycerate. D-Ribulose 1,5-bisphosphate + CO2 + H2O <=> 2 3-Phospho-D-glycerate (R00024, EC 4.1.1.39). Catalysed by ribulose-bisphosphate carboxylase large chain: rbcL (K1720_00545).
* 3-Phospho-D-glycerate <=> 3-Phospho-D-glyceroyl phosphate. ATP + 3-Phospho-D-glycerate <=> ADP + 3-Phospho-D-glyceroyl phosphate (R01512, EC 2.7.2.3). Catalysed by phosphoglycerate kinase: pgk (K1720_04125).
* 3-Phospho-D-glyceroyl phosphate <=> D-Glyceraldehyde 3-phosphate. D-Glyceraldehyde 3-phosphate + Orthophosphate + NAD+ <=> 3-Phospho-D-glyceroyl phosphate + NADH + H+ (R01061, EC 1.2.1.59). Catalysed by glyceraldehyde-3-phosphate dehydrogenase (NAD(P)+) (phosphorylating): K1720_07945.
* 3-Phospho-D-glyceroyl phosphate <=> D-Glyceraldehyde 3-phosphate. D-Glyceraldehyde 3-phosphate + Orthophosphate + NADP+ <=> 3-Phospho-D-glyceroyl phosphate + NADPH + H+ (R01063, EC 1.2.1.59). Catalysed by glyceraldehyde-3-phosphate dehydrogenase (NAD(P)+) (phosphorylating): K1720_07945.
* D-Glyceraldehyde 3-phosphate <=> Glycerone phosphate (R01015, EC 5.3.1.1). Catalysed by triosephosphate isomerase (TIM): tpiA (K1720_01130).
* D-Glyceraldehyde 3-phosphate + Glycerone phosphate <=> D-Fructose 1,6-bisphosphate. D-Fructose 1,6-bisphosphate <=> Glycerone phosphate + D-Glyceraldehyde 3-phosphate (R01068, EC 4.1.2.13). Catalysed by fructose 1,6-bisphosphate aldolase/phosphatase: K1720_01140; fructose-bisphosphate aldolase, class I: K1720_04225.
* D-Fructose 1,6-bisphosphate <=> D-Fructose 6-phosphate. D-Fructose 1,6-bisphosphate + H2O <=> D-Fructose 6-phosphate + Orthophosphate (R00762, EC 3.1.3.11). Catalysed by fructose 1,6-bisphosphate aldolase/phosphatase: K1720_01140.
* D-Erythrose 4-phosphate + Glycerone phosphate <=> Sedoheptulose 1,7-bisphosphate. Sedoheptulose 1,7-bisphosphate <=> Glycerone phosphate + D-Erythrose 4-phosphate (R01829, EC 4.1.2.13). Catalysed by fructose-bisphosphate aldolase, class I: K1720_04225.
* D-Fructose 6-phosphate <=> alpha-D-Glucose 6-phosphate. alpha-D-Glucose 6-phosphate <=> D-Fructose 6-phosphate (R13199, EC 5.3.1.9). Catalysed by glucose-6-phosphate isomerase, archaeal: pgiA (K1720_07190).
* alpha-D-Glucose 6-phosphate <=> beta-D-Glucose 6-phosphate (R02739, EC 5.3.1.9). Catalysed by glucose-6-phosphate isomerase, archaeal: pgiA.
* CO2 <=> CO. CO + H2O + 2 Oxidized ferredoxin <=> CO2 + 2 Reduced ferredoxin + 2 H+ (R07157, EC 1.2.7.4). Catalysed by anaerobic carbon-monoxide dehydrogenase iron sulfur subunit: K1720_00765.
* Maleic acid <=> Fumarate (R01087, EC 5.2.1.1). Catalysed by maleate isomerase: K1720_09190.
* (2R)-3-Sulfolactate <=> 3-Sulfopyruvate. (2R)-3-Sulfolactate + NAD+ <=> 3-Sulfopyruvate + NADH + H+ (R07136, EC 1.1.1.37). Catalysed by malate dehydrogenase: K1720_00795.
* D-Glyceraldehyde <=> D-Glycerate. D-Glyceraldehyde + H2O + Oxidized ferredoxin <=> D-Glycerate + H+ + Reduced ferredoxin (R08571, EC 1.2.7.5). Catalysed by aldehyde:ferredoxin oxidoreductase: K1720_00760, K1720_00770, K1720_05080, K1720_05525.
* L-Aspartate <=> 4-Phospho-L-aspartate. ATP + L-Aspartate <=> ADP + 4-Phospho-L-aspartate (R00480, EC 2.7.2.4). Catalysed by aspartate kinase: K1720_00575.
* 4-Phospho-L-aspartate <=> L-Aspartate 4-semialdehyde. L-Aspartate 4-semialdehyde + Orthophosphate + NADP+ <=> 4-Phospho-L-aspartate + NADPH + H+ (R02291, EC 1.2.1.11). Catalysed by aspartate-semialdehyde dehydrogenase: asd (K1720_00560).
* Acetate <=> Acetyl-CoA. ATP + Acetate + CoA <=> ADP + Acetyl-CoA + Orthophosphate (R00229, EC 6.2.1.13). Catalysed by acetate---CoA ligase (ADP-forming) subunit alpha: K1720_02595, K1720_03805, K1720_04085, K1720_05780; acetate---CoA ligase (ADP-forming) subunit beta: K1720_04080, K1720_08630.
* Glycolate <=> Glyoxylate. Glycolate + NAD+ <=> Glyoxylate + NADH + H+ (R00717, EC 1.1.1.26). Catalysed by glyoxylate reductase: K1720_08200, K1720_09510.
* Pyruvate <=> Phosphoenolpyruvate. ATP + Pyruvate <=> ADP + Phosphoenolpyruvate (R00200, EC 2.7.1.40). Catalysed by pyruvate kinase: pyk (K1720_05475).
* Oxaloacetate <=> Phosphoenolpyruvate. GTP + Oxaloacetate <=> GDP + Phosphoenolpyruvate + CO2 (R00431, EC 4.1.1.32). Catalysed by phosphoenolpyruvate carboxykinase (GTP): K1720_03825.
* Oxaloacetate <=> Phosphoenolpyruvate. ITP + Oxaloacetate <=> IDP + Phosphoenolpyruvate + CO2 (R00726, EC 4.1.1.32). Catalysed by phosphoenolpyruvate carboxykinase (GTP): K1720_03825.
* L-Glutamate <=> L-Glutamine. 2 L-Glutamate + NADP+ <=> L-Glutamine + 2-Oxoglutarate + NADPH + H+ (R00114, EC 1.4.1.13). Catalysed by glutamate synthase (NADPH) small chain: gltA.
* L-Glutamate <=> 2-Oxoglutarate. L-Glutamate + NAD+ + H2O <=> 2-Oxoglutarate + Ammonia + NADH + H+ (R00243, EC 1.4.1.3). Catalysed by glutamate dehydrogenase (NAD(P)+): K1720_08685.
* 4-Aminobutanoate <=> Succinate semialdehyde. 4-Aminobutanoate + 2-Oxoglutarate <=> Succinate semialdehyde + L-Glutamate (R01648, EC 2.6.1.19). Catalysed by 4-aminobutyrate aminotransferase: K1720_02745, K1720_08160, K1720_08845.
* L-Glutamate <=> L-Glutamyl-tRNA(Glu). tRNA(Glu) + L-Glutamate + ATP <=> L-Glutamyl-tRNA(Glu) + Diphosphate + AMP (R05578, EC 6.1.1.17). Catalysed by glutamyl-tRNA synthetase: K1720_05805.
* 3-Phospho-D-glycerate <=> 3-Phosphonooxypyruvate. 3-Phospho-D-glycerate + NAD+ <=> 3-Phosphonooxypyruvate + NADH + H+ (R01513, EC 1.1.1.95). Catalysed by D-3-phosphoglycerate dehydrogenase / 2-oxoglutarate reductase: K1720_08205.
* D-Glyceraldehyde 3-phosphate <=> 3-Phospho-D-glycerate. D-Glyceraldehyde 3-phosphate + NADP+ + H2O <=> 3-Phospho-D-glycerate + NADPH + H+ (R01058, EC 1.2.1.90). Catalysed by glyceraldehyde-3-phosphate dehydrogenase [NAD(P)+]: K1720_01165.
* D-Glyceraldehyde 3-phosphate <=> 3-Phospho-D-glycerate. D-Glyceraldehyde 3-phosphate + H2O + 2 Oxidized ferredoxin <=> 3-Phospho-D-glycerate + 2 H+ + 2 Reduced ferredoxin (R07159, EC 1.2.7.6). Catalysed by glyceraldehyde-3-phosphate dehydrogenase (ferredoxin): K1720_01135.
* D-Glyceraldehyde 3-phosphate <=> 3-Phospho-D-glycerate. D-Glyceraldehyde 3-phosphate + NAD+ + H2O <=> 3-Phospho-D-glycerate + NADH + H+ (R10860, EC 1.2.1.90). Catalysed by glyceraldehyde-3-phosphate dehydrogenase [NAD(P)+]: K1720_01165.
* D-Fructose 6-phosphate <=> D-Fructose 1,6-bisphosphate. ADP + D-Fructose 6-phosphate <=> AMP + D-Fructose 1,6-bisphosphate (R05805, EC 2.7.1.146). Catalysed by ADP-dependent phosphofructokinase/glucokinase: K1720_04385, pfkC (K1720_09185).
* D-Ribose 5-phosphate <=> 5-Phospho-alpha-D-ribose 1-diphosphate. ATP + D-Ribose 5-phosphate <=> AMP + 5-Phospho-alpha-D-ribose 1-diphosphate (R01049, EC 2.7.6.1). Catalysed by ribose-phosphate pyrophosphokinase: K1720_03640.
* Glutaconyl-1-CoA <=> Crotonoyl-CoA. Glutaconyl-1-CoA <=> Crotonoyl-CoA + CO2 (R03028, EC 1.3.8.6, 7.2.4.5). Catalysed by carboxybiotin decarboxylase: K1720_00260; glutaconyl-CoA/methylmalonyl-CoA decarboxylase subunit gamma: K1720_00265; glutaconyl-CoA/methylmalonyl-CoA decarboxylase subunit delta: K1720_00270.
* L-Serine <=> 5,10-Methylenetetrahydromethanopterin. L-Serine + 5,6,7,8-Tetrahydromethanopterin <=> 5,10-Methylenetetrahydromethanopterin + Glycine + H2O (R09099, EC 2.1.2.1). Catalysed by glycine hydroxymethyltransferase: K1720_06240.
* 2-Phospho-D-glycerate <=> 3-Phospho-D-glycerate (R01518, EC 5.4.2.11, 5.4.2.12). Catalysed by 2,3-bisphosphoglycerate-dependent phosphoglycerate mutase: K1720_06945; 2,3-bisphosphoglycerate-independent phosphoglycerate mutase: K1720_00060.
* alpha-D-Glucose 6-phosphate <=> beta-D-Fructose 6-phosphate (R02740, EC 5.3.1.9). Catalysed by glucose-6-phosphate isomerase, archaeal: pgiA.
* 4-Hydroxybenzoate <=> Phenol. 4-Hydroxybenzoate <=> Phenol + CO2 (R01238, EC 4.1.1.61). Catalysed by flavin prenyltransferase: K1720_05670.
* L-Aspartate 4-semialdehyde <=> (2S,4S)-4-Hydroxy-2,3,4,5-tetrahydrodipicolinate. L-Aspartate 4-semialdehyde + Pyruvate <=> (2S,4S)-4-Hydroxy-2,3,4,5-tetrahydrodipicolinate + H2O (R10147, EC 4.3.3.7). Catalysed by 4-hydroxy-tetrahydrodipicolinate synthase: K1720_02410, dapA (K1720_10390).
* Ammonia <=> L-Glutamine. ATP + L-Glutamate + Ammonia <=> ADP + Orthophosphate + L-Glutamine (R00253, EC 6.3.1.2). Catalysed by glutamine synthetase: glnA (K1720_01615).
* Polysulfide <=> Polysulfide + Hydrogen sulfide. Hydrogen + Polysulfide(n) <=> Hydrogen sulfide + Polysulfide(n-1) (R10390, EC 1.12.98.4). Catalysed by sulfhydrogenase subunit alpha: K1720_00335, K1720_04550; sulfhydrogenase subunit delta: K1720_00340, K1720_04545; sulfhydrogenase subunit gamma (sulfur reductase): K1720_00345, K1720_04540; sulfhydrogenase subunit beta (sulfur reductase): K1720_00350, K1720_04535.
* Hydrogen sulfide <=> Sulfur. Hydrogen sulfide + NAD+ <=> Sulfur + NADH + H+ (R10419, EC 1.8.1.18). Catalysed by CoA-dependent NAD(P)H sulfur oxidoreductase: cdr (K1720_04445).
* Hydrogen sulfide <=> Sulfur. Hydrogen sulfide + NADP+ <=> Sulfur + NADPH + H+ (R10438, EC 1.8.1.18). Catalysed by CoA-dependent NAD(P)H sulfur oxidoreductase: cdr.
* Carbamoyl phosphate <=> Ammonia + CO2. ATP + Ammonia + HCO3- <=> ADP + Carbamoyl phosphate + H2O (R00150, EC 2.7.2.2). Catalysed by carbamate kinase: arcC (K1720_02030).
* O-Phospho-L-serine <=> L-Serine. O-Phospho-L-serine + H2O <=> L-Serine + Orthophosphate (R00582, EC 3.1.3.3). Catalysed by phosphoserine phosphatase: K1720_08590.
* D-Fructose 1-phosphate <=> Glycerone phosphate. D-Fructose 1-phosphate <=> Glycerone phosphate + D-Glyceraldehyde (R02568, EC 4.1.2.13). Catalysed by fructose 1,6-bisphosphate aldolase/phosphatase: K1720_01140; fructose-bisphosphate aldolase, class I: K1720_04225.
* beta-D-Glucose <=> beta-D-Glucose 6-phosphate. beta-D-Glucose + ADP <=> beta-D-Glucose 6-phosphate + AMP (R09086, EC 2.7.1.147). Catalysed by ADP-dependent phosphofructokinase/glucokinase: K1720_04385, pfkC.
* alpha-D-Glucose <=> alpha-D-Glucose 6-phosphate. alpha-D-Glucose + ADP <=> alpha-D-Glucose 6-phosphate + AMP (R09085, EC 2.7.1.147). Catalysed by ADP-dependent phosphofructokinase/glucokinase: K1720_04385, pfkC.
* D-Glucose 1-phosphate <=> alpha-D-Glucose 6-phosphate (R00959, EC 5.4.2.2). Catalysed by phosphomannomutase / phosphoglucomutase: glmM (K1720_04365).
* Benzoyl phosphate <=> Benzoate. Benzoyl phosphate + H2O <=> Benzoate + Orthophosphate (R01421, EC 3.6.1.7). Catalysed by acylphosphatase: K1720_08895.
* L-Homoserine <=> O-Phospho-L-homoserine. ATP + L-Homoserine <=> ADP + O-Phospho-L-homoserine (R01771, EC 2.7.1.39). Catalysed by homoserine kinase: K1720_00570.
* O-Phospho-L-homoserine <=> L-Threonine. O-Phospho-L-homoserine + H2O <=> L-Threonine + Orthophosphate (R01466, EC 4.2.3.1). Catalysed by threonine synthase: thrC (K1720_00565), thrC (K1720_00890), K1720_05105, K1720_07645, thrC (K1720_08380).
* L-Homoserine <=> L-Aspartate 4-semialdehyde. L-Homoserine + NAD+ <=> L-Aspartate 4-semialdehyde + NADH + H+ (R01773, EC 1.1.1.3). Catalysed by homoserine dehydrogenase: K1720_10585.
* L-Homoserine <=> L-Aspartate 4-semialdehyde. L-Homoserine + NADP+ <=> L-Aspartate 4-semialdehyde + NADPH + H+ (R01775, EC 1.1.1.3). Catalysed by homoserine dehydrogenase: K1720_10585.
* N-Succinyl-LL-2,6-diaminoheptanedioate <=> LL-2,6-Diaminoheptanedioate. N-Succinyl-LL-2,6-diaminoheptanedioate + H2O <=> Succinate + LL-2,6-Diaminoheptanedioate (R02734, EC 3.5.1.18). Catalysed by succinyl-diaminopimelate desuccinylase: K1720_01700, K1720_03920.
* L-Fuculose 1-phosphate <=> (S)-Lactaldehyde + Glycerone phosphate. L-Fuculose 1-phosphate <=> Glycerone phosphate + (S)-Lactaldehyde (R02262, EC 4.1.2.17). Catalysed by L-fuculose-phosphate aldolase: K1720_07690.
* O-Phospho-L-serine <=> 3-Phosphonooxypyruvate. O-Phospho-L-serine + 2-Oxoglutarate <=> 3-Phosphonooxypyruvate + L-Glutamate (R04173, EC 2.6.1.52). Catalysed by phosphoserine transaminase: K1720_00095.
* Lactoyl-CoA <=> (S)-Lactate. Lactoyl-CoA + Acetate <=> (S)-Lactate + Acetyl-CoA (R05508, EC 2.8.3.1). Catalysed by propionate CoA-transferase: K1720_07985.
* 2,4-Diamino-6-nitrotoluene <=> 2,4-Diamino-6-hydroxylaminotoluene (R08034, EC 1.2.7.1). Catalysed by pyruvate ferredoxin oxidoreductase alpha subunit: porA; pyruvate ferredoxin oxidoreductase beta subunit: K1720_09985; pyruvate ferredoxin oxidoreductase delta subunit: K1720_09995; 2-oxoisovalerate/pyruvate ferredoxin oxidoreductase gamma subunit: K1720_10015; anaerobic carbon-monoxide dehydrogenase iron sulfur subunit: K1720_00765.

The pathway described above: Microbial metabolism in diverse environments - Thermococcus argininiproducens
KEGG pathway thei01120
Class: Pathway map

## Modules complete in this genome
* Pentose phosphate pathway, archaea, fructose-6P => ribose-5P (M00580)
* CAM (Crassulacean acid metabolism), dark (M00168)
* Sulfur reduction, sulfur => sulfide (M00986)

## Related pathways
* Glycolysis / Gluconeogenesis; Citrate cycle (TCA cycle); Pentose phosphate pathway; Fructose and mannose metabolism; Purine metabolism; Glycine, serine and threonine metabolism; Lysine biosynthesis; Tyrosine metabolism; Phenylalanine metabolism; Benzoate degradation; Inositol phosphate metabolism; Pyruvate metabolism; Aminobenzoate degradation; Glyoxylate and dicarboxylate metabolism; Nitrotoluene degradation; Methane metabolism; Carbon fixation by Calvin cycle; Other carbon fixation pathways; Nicotinate and nicotinamide metabolism; Nitrogen metabolism; Sulfur metabolism
